Cardiolipin Biosynthesis CL(12:0/15:1(9Z)/18:0/23:1(9Z)) (SMP0006310, PW007108)

Organism: Saccharomyces cerevisiae
Category: Metabolite Pathway / Metabolic

Description
The biosynthesis of cardiolipin (CL) begins in the endoplasmic reticulum. Glycerone phosphate interacts with an NADPH resulting in the release of NADP and glycerol 3-phosphate. Glycerol 3-phosphate reacts with glycerol-3-phosphate O-acyltransferase resulting in the release of 1-acyl-sn-glycerol 3-phosphate (lysophosphatidic acid or LysoPA). The resulting compound reacts with an acyl-CoA via lysophosphatidate acyltransferase, resulting in the release of a phosphatidic acid (PA or 1,2-diacyl-sn-glycerol 3-phosphate). Phosphatidic acid is transported to the mitochondrial outer membrane. Once in, it gets transported into the mitochondrial inner membrane. The phosphatidic acid reacts with cytidine triphosphate through a phosphatidate cytidyltransferase resulting in the release of a CDP-diacylglycerol (CDP-DG). The resulting compound reacts with a glycerol 3-phosphate through a CDP-diacylglycerol-glycerol-3-phosphate 3-phosphatidyltransferase resulting in the release of cytidine monophosphate and phosphatidylglycerophosphate (PGP). PGP reacts with phosphatidylglycerophosphatase GEP4 resulting in the release of phosphatidylglycerol (PG). PG reacts with a CDP-DG through a cardiolipin synthase resulting in the release of CL and cytidine monophosphate. Cardiolipin remodelling begins with the removal of an acyl chain to form 1-monolysocardiolipin (1-MLCL) via the lipase Cld1p. This is followed by the enzyme Taz1p transferring an acyl chain from a phospholipid (e.g. phosphatidylcholine) to reform cardiolipin.

Reactions
1. Hydrogen Ion + Glycerone phosphate + NADPH => NADP + Glycerol 3-phosphate
2. (2E)-Hexadecenoyl-CoA + Glycerol 3-phosphate => Coenzyme A + 1-palmitoylglycerol 3-phosphate; catalyst: Glycerol-3-phosphate O-acyltransferase (GPT2, SCT1)
3. Palmityl-CoA + 1-palmitoylglycerol 3-phosphate => Coenzyme A + PA(12:0/15:1(9Z)); catalyst: oleoyl-CoA: lysophosphatidate acyltransferase (LOA1, ALE1, TGL4, SLC1, TGL5)
4. Transport: PA(12:0/15:1(9Z)) [Mitochondrial Outer Membrane] => PA(12:0/15:1(9Z)) [Inner Membrane]; transporter: Ups1/Mdm35p heterodimer (UPS1, MDM35)
5. Transport: PA(12:0/15:1(9Z)) [Endoplasmic Reticulum] => PA(12:0/15:1(9Z)) [Mitochondrial Outer Membrane]; transporter: ERMES COMPLEX (MMM1, MDM12, MDM10, MDM34)
6. Cytidine triphosphate + Hydrogen Ion + PA(12:0/15:1(9Z)) => CDP-DG(12:0/15:1(9Z)) + Pyrophosphate; catalyst: Phosphatidate cytidylyltransferase (CDS1, TAM41); EC 2.7.7.41
7. CDP-DG(12:0/15:1(9Z)) + Glycerol 3-phosphate => Cytidine monophosphate + PGP(16:0/16:0) + Hydrogen Ion; catalyst: CDP-diacylglycerol--glycerol-3-phosphate 3-phosphatidyltransferase (PGS1); EC 2.7.8.5
8. Water + PGP(16:0/16:0) => PG(16:0/16:0) + Phosphate; catalyst: Phosphatidylglycerophosphatase GEP4, mitochondrial (GEP4); EC 3.1.3.27
9. PG(16:0/16:0) + CDP-DG(18:0/23:1(9Z)) => Cytidine monophosphate + CL(12:0/15:1(9Z)/18:0/23:1(9Z)) + Hydrogen Ion; catalyst: Cardiolipin synthase (CMP-forming) (CRD1); EC 2.7.8.41
10. CL(12:0/15:1(9Z)/18:0/23:1(9Z)) => CL(12:0/15:1(9Z)/18:0/23:1(9Z)) (the change is not specified)
11. CL(12:0/15:1(9Z)/18:0/23:1(9Z)) => 1-MLCL(0:0/12:0/15:1(9Z)/18:0); catalyst: lipase Cldp1 (CENPK1137D_3078)
12. 1-MLCL(0:0/12:0/15:1(9Z)/18:0) => 2-MLCL(12:0/15:1(9Z)/18:0/0:0)
13. 2-MLCL(12:0/15:1(9Z)/18:0/0:0) => 2-MLCL(12:0/15:1(9Z)/18:0/0:0) (the change is not specified)
14. 2-MLCL(12:0/15:1(9Z)/18:0/0:0) => CL(12:0/15:1(9Z)/18:0/23:1(9Z)); catalyst: transacylase Taz1p (CENPK1137D_1833)

Proteins
Glycerol-3-phosphate O-acyltransferase 2 (GPT2, P36148); Glycerol-3-phosphate O-acyltransferase 1 (SCT1, P32784); acyl-CoA:lyso-phospholipid acyltransferase (ALE1, Q08548); Probable 1-acyl-sn-glycerol-3-phosphate acyltransferase (SLC1, P33333); Lipase 4 (TGL4, P36165); Lysophosphatidic acid:oleoyl-CoA acyltransferase 1 (LOA1, Q06508); Lipase 5 (TGL5, Q12043); CDP-diacylglycerol--glycerol-3-phosphate 3-phosphatidyltransferase (PGS1, P25578); Phosphatidate cytidylyltransferase, mitochondrial (TAM41, P53230); Phosphatidylglycerophosphatase GEP4, mitochondrial (GEP4, P38812); Protein UPS1, mitochondrial (UPS1, Q05776); Mitochondrial distribution and morphology protein 34 (MDM34, P53083); Phosphatidate cytidylyltransferase (CDS1, P38221); Mitochondrial distribution and morphology protein 35 (MDM35, O60200); Maintenance of mitochondrial morphology protein 1 (MMM1, P41800); Mitochondrial distribution and morphology protein 10 (MDM10, P18409); Mitochondrial distribution and morphology protein 12 (MDM12, Q92328); Cardiolipin synthase (CMP-forming) (CRD1, Q07560); lipase Cldp1 (CENPK1137D_3078, N1P9W4); transacylase Taz1p (CENPK1137D_1833, N1NWI7)

Metabolites
(2E)-Hexadecenoyl-CoA; 1-MLCL(0:0/12:0/15:1(9Z)/18:0); 1-palmitoylglycerol 3-phosphate; 2-MLCL(12:0/15:1(9Z)/18:0/0:0); CDP-DG(12:0/15:1(9Z)); CDP-DG(18:0/23:1(9Z)); CL(12:0/15:1(9Z)/18:0/23:1(9Z)); Coenzyme A; Cytidine monophosphate; Cytidine triphosphate; Glycerol 3-phosphate; Glycerone phosphate; Hydrogen Ion; NADP; NADPH; PA(12:0/15:1(9Z)); PG(16:0/16:0); PGP(16:0/16:0); Palmityl-CoA; Phosphate; Pyrophosphate; Water

References
PMID 8196651, PMID 7961476, PMID 15210723, PMID 7476212, PMID 8789261, PMID 9169874, PMID 11544256, PMID 8196765, PMID 24374639, PMID 7608137, PMID 1332308, PMID 8972579, PMID 8203164